Cardiolipin Biosynthesis CL(i-14:0/i-17:0/i-15:0/i-19:0) (SMP0063403, PW064362)

Organism: Homo sapiens
Category: Disease

Summary
Cardiolipin (CL) is an important component of the inner mitochondrial membrane where it constitutes about 20% of the total lipid composition. It is essential for the optimal function of numerous enzymes that are involved in mitochondrial energy metabolism. (Wikipedia) Cardiolipin biosynthesis occurs mainly in the mitochondria, but there also exists an alternative synthesis route for CDP-diacylglycerol that takes place in the endoplasmic reticulum. This second route may supplement this pathway. All membrane-localized enzymes are coloured dark green in the image. First, dihydroxyacetone phosphate (or glycerone phosphate) from glycolysis is used by the cytosolic enzyme glycerol-3-phosphate dehydrogenase [NAD(+)] to synthesize sn-glycerol 3-phosphate. Second, the mitochondrial outer membrane enzyme glycerol-3-phosphate acyltransferase esterifies an acyl-group to the sn-1 position of sn-glycerol 3-phosphate to form 1-acyl-sn-glycerol 3-phosphate (lysophosphatidic acid or LPA). Third, the enzyme 1-acyl-sn-glycerol-3-phosphate acyltransferase converts LPA into phosphatidic acid (PA or 1,2-diacyl-sn-glycerol 3-phosphate) by esterifying an acyl-group to the sn-2 position of the glycerol backbone. PA is then transferred to the inner mitochondrial membrane to continue cardiolipin synthesis. Fourth, magnesium-dependent phosphatidate cytidylyltransferase catalyzes the conversion of PA into CDP-diacylglycerol. Fifth, CDP-diacylglycerol--glycerol-3-phosphate 3-phosphatidyltransferase synthesizes phosphatidylglycerophosphate (PGP). Sixth, phosphatidylglycerophosphatase and protein-tyrosine phosphatase dephosphorylates PGP to form phosphatidylglycerol (PG). Last, cardiolipin synthase catalyzes the synthesis of cardiolipin by transferring a phosphatidyl group from a second CDP-diacylglycerol to PG. It requires a divalent metal cation cofactor. Newly synthesized cardiolipins undergo remodeling, a process carried out by the enzyme tafazzin. A mutated tafazzin gene disrupts this post-synthetic remodeling and causes Barth syndrome (BTHS), an X-linked human disease (PMID: 16973164). BTHS patients seem to lack acyl specificity and consequently, many potential cardiolipin species can exist (PMID: 16226238).

Reactions and transport
1. NADH + Dihydroxyacetone phosphate + Hydrogen Ion => NAD + Glycerol 3-phosphate; enzyme: Glycerol-3-phosphate dehydrogenase [NAD(+)], cytoplasmic (GPD1)
2. Isotetradecanoyl-CoA + Glycerol 3-phosphate => Coenzyme A + LPA(i-14:0/0:0); enzyme: Glycerol-3-phosphate acyltransferase 1, mitochondrial (GPAM)
3. LPA(i-14:0/0:0) + Isoheptadecanoyl-CoA => Coenzyme A + PA(i-14:0/i-17:0); enzyme: 1-acyl-sn-glycerol-3-phosphate acyltransferase epsilon (AGPAT5)
4. Cytidine triphosphate + PA(i-14:0/i-17:0) => CDP-DG(i-14:0/i-17:0) + Pyrophosphate; enzyme: Phosphatidate cytidylyltransferase 2 (CDS2); EC 2.7.7.41
5. CDP-DG(i-14:0/i-17:0) + Glycerol 3-phosphate => Cytidine monophosphate + PGP(i-14:0/i-17:0); enzyme: CDP-diacylglycerol--glycerol-3-phosphate 3-phosphatidyltransferase, mitochondrial (PGS1); EC 2.7.8.5
6. PGP(i-14:0/i-17:0) + Water => PG(i-14:0/i-17:0) + Phosphate; enzyme: Phosphatidylglycerophosphatase and protein-tyrosine phosphatase 1 (PTPMT1)
7. CDP-DG(i-15:0/i-19:0) + PG(i-14:0/i-17:0) => Cytidine monophosphate + CL(i-14:0/i-17:0/i-15:0/i-19:0); enzyme: Cardiolipin synthase (CRLS1)

Linked pathways
Glycolysis via Dihydroxyacetone phosphate

Proteins
Phosphatidate cytidylyltransferase 2 (CDS2, O95674); Cardiolipin synthase (CRLS1, Q9UJA2); CDP-diacylglycerol--glycerol-3-phosphate 3-phosphatidyltransferase, mitochondrial (PGS1, Q32NB8); Glycerol-3-phosphate acyltransferase 1, mitochondrial (GPAM, Q9HCL2); Glycerol-3-phosphate dehydrogenase [NAD(+)], cytoplasmic (GPD1, P21695); Phosphatidylglycerophosphatase and protein-tyrosine phosphatase 1 (PTPMT1, Q8WUK0); 1-acyl-sn-glycerol-3-phosphate acyltransferase epsilon (AGPAT5, Q9NUQ2)

Metabolites
CDP-DG(i-14:0/i-17:0); CDP-DG(i-15:0/i-19:0); CL(i-14:0/i-17:0/i-15:0/i-19:0); Coenzyme A; Cytidine monophosphate; Cytidine triphosphate; Dihydroxyacetone phosphate; Glycerol 3-phosphate; Hydrogen Ion; Isoheptadecanoyl-CoA; Isotetradecanoyl-CoA; LPA(i-14:0/0:0); NAD; NADH; PA(i-14:0/i-17:0); PG(i-14:0/i-17:0); PGP(i-14:0/i-17:0); Phosphate; Pyrophosphate; Water

References
PMID 16678169, PMID 21173190, PMID 22409430, PMID 18238778, PMID 16460752, PMID 24549054, PMID 7772607, PMID 14702039, PMID 17974005